De Novo Triacylglycerol Biosynthesis TG(24:1(15Z)/18:1(9Z)/20:2(11Z,14Z)) (PW163632)

Organism: Bos taurus
Category: Metabolic
Propagated by homology from PW037984

Summary:
A triglyceride (TG, triacylglycerol, TAG, or triacylglyceride) is an ester derived from glycerol and three fatty acids. Triglycerides are the main constituents of body fat in humans and other animals, as well as vegetable fat. They are also present in the blood to enable the bidirectional transference of adipose fat and blood glucose from the liver, and are a major component of human skin oils. (Wikipedia) De novo biosynthesis of triglycerides is also known as the phosphatidic acid pathway, and it is mainly associated with the liver and adipose tissue. All membrane-localized enzymes are coloured dark green in the image. First, dihydroxyacetone phosphate (or glycerone phosphate) from glycolysis is used by the cytosolic enzyme glycerol-3-phosphate dehydrogenase [NAD(+)] to synthesize sn-glycerol 3-phosphate. Second, the mitochondrial outer membrane enzyme glycerol-3-phosphate acyltransferase esterifies an acyl-group to the sn-1 position of sn-glycerol 3-phosphate to form 1-acyl-sn-glycerol 3-phosphate (lysophosphatidic acid or LPA). The next three steps are localized to the endoplasmic reticulum membrane. The enzyme 1-acyl-sn-glycerol-3-phosphate acyltransferase converts LPA into phosphatidic acid (1,2-diacyl-sn-glycerol 3-phosphate) by esterifying an acyl-group to the sn-2 position of the glycerol backbone. Next, magnesium-dependent phosphatidate phosphatase catalyzes the conversion of phosphatidic acid into diacylglycerol. Last, the enzyme diacylglycerol O-acyltransferase synthesizes triacylglycerol from diacylglycerol and a fatty acyl-CoA.

Reactions among these elements:
1. Dihydroxyacetone phosphate + NADH => Glycerol 3-phosphate + NAD; enzyme: Glycerol-3-phosphate dehydrogenase [NAD(+)], cytoplasmic (GPD1)
2. Nervonoyl-CoA + Glycerol 3-phosphate => Coenzyme A + LysoPA(24:1(15Z)/0:0); enzyme: Glycerol-3-phosphate acyltransferase (GNPAT)
3. LysoPA(24:1(15Z)/0:0) + Oleoyl-CoA => Coenzyme A + PA(24:1(15Z)/18:1(9Z)); enzyme: 1-Acyl-sn-glycerol-3-phosphate acyltransferase
4. PA(24:1(15Z)/18:1(9Z)) + Water => DG(24:1(15Z)/18:1(9Z)/0:0) + Phosphate; enzyme: Phosphatidate phosphatase
5. DG(24:1(15Z)/18:1(9Z)/0:0) + Eicosadienoyl-CoA => TG(24:1(15Z)/18:1(9Z)/20:2(11Z,14Z)) + Coenzyme A; enzyme: Diacylglycerol O-acyltransferase

Proteins:
Glycerol-3-phosphate dehydrogenase [NAD(+)], cytoplasmic (GPD1, Q5EA88)

Metabolites:
Coenzyme A; DG(24:1(15Z)/18:1(9Z)/0:0); Dihydroxyacetone phosphate; Eicosadienoyl-CoA; Glycerol 3-phosphate; Hydrogen Ion; LysoPA(24:1(15Z)/0:0); NAD; NADH; Nervonoyl-CoA; Oleoyl-CoA; PA(24:1(15Z)/18:1(9Z)); Phosphate; TG(24:1(15Z)/18:1(9Z)/20:2(11Z,14Z)); Water